# Microbial metabolism in diverse environments - Enterococcus faecalis DENG1
KEGG pathway efn01120
Organism: Enterococcus faecalis DENG1 (Prokaryotes > Bacteria > Bacilli > Enterococcus)
Projected from a reference pathway through KEGG orthologs, so not all of it need apply to this organism.
Class: Pathway map

Pentose phosphate pathway, oxidative phase, glucose-6P => ribulose-5P (module M00006, complete in this genome)
1. beta-D-Glucose 6-phosphate <=> D-Glucono-1,5-lactone 6-phosphate. beta-D-Glucose 6-phosphate + NADP+ <=> D-Glucono-1,5-lactone 6-phosphate + NADPH + H+ (R02736, EC 1.1.1.363, 1.1.1.49). Catalysed by glucose-6-phosphate 1-dehydrogenase: g6pd (DENG_01137). Alternatively: beta-D-Glucose 6-phosphate + NAD+ <=> D-Glucono-1,5-lactone 6-phosphate + NADH + H+ (R10907, EC 1.1.1.363). Catalysed by glucose-6-phosphate 1-dehydrogenase: g6pd.
2. D-Glucono-1,5-lactone 6-phosphate <=> 6-Phospho-D-gluconate. D-Glucono-1,5-lactone 6-phosphate + H2O <=> 6-Phospho-D-gluconate (R02035, EC 3.1.1.31). Catalysed by 6-phosphogluconolactonase: pgl (DENG_02079).
3. 6-Phospho-D-gluconate <=> D-Ribulose 5-phosphate. 6-Phospho-D-gluconate + NADP+ <=> D-Ribulose 5-phosphate + CO2 + NADPH + H+ (R01528, EC 1.1.1.44). Catalysed by 6-phosphogluconate dehydrogenase: pgd (DENG_01182), pgd (DENG_03029). Alternatively: 6-Phospho-D-gluconate + NAD+ <=> D-Ribulose 5-phosphate + CO2 + NADH + H+ (R10221, EC 1.1.1.343). Catalysed by 6-phosphogluconate dehydrogenase: pgd.

Ascorbate degradation, ascorbate => D-xylulose-5P (module M00550, complete in this genome)
1. Ascorbate <=> L-Ascorbate 6-phosphate. Protein N(pi)-phospho-L-histidine + Ascorbate <=> Protein histidine + L-Ascorbate 6-phosphate (R07671, EC 2.7.1.194). Catalysed by ascorbate PTS system EIIA or EIIAB component: ulaC (DENG_00604), ulaC (DENG_01263); ascorbate PTS system EIIB component: ulaB (DENG_00605), ulaB (DENG_01265), ulaB (DENG_02848); ascorbate PTS system EIIC component: ulaA (DENG_01264), ulaA (DENG_02847).
2. L-Ascorbate 6-phosphate <=> 3-Dehydro-L-gulonate 6-phosphate. L-Ascorbate 6-phosphate + H2O <=> 3-Dehydro-L-gulonate 6-phosphate (R07677, EC 3.1.1.-). Catalysed by L-ascorbate 6-phosphate lactonase: ulaG (DENG_01262).
3. 3-Dehydro-L-gulonate 6-phosphate <=> L-Xylulose 5-phosphate. 3-Dehydro-L-gulonate 6-phosphate + H+ <=> L-Xylulose 5-phosphate + CO2 (R07125, EC 4.1.1.85). Catalysed by 3-dehydro-L-gulonate-6-phosphate decarboxylase: sgbH (DENG_01266).
4. L-Xylulose 5-phosphate <=> L-Ribulose 5-phosphate. L-Ribulose 5-phosphate <=> L-Xylulose 5-phosphate (R03244, EC 5.1.3.22). Catalysed by L-ribulose-5-phosphate 3-epimerase: sgbU (DENG_01267).
5. L-Ribulose 5-phosphate <=> D-Xylulose 5-phosphate (R05850, EC 5.1.3.4). Catalysed by L-ribulose-5-phosphate 4-epimerase: araD (DENG_01268).

Phosphate acetyltransferase-acetate kinase pathway, acetyl-CoA => acetate (module M00579, complete in this genome)
1. Acetyl-CoA <=> Acetyl phosphate. Acetyl-CoA + Orthophosphate <=> CoA + Acetyl phosphate (R00230, EC 2.3.1.8). Catalysed by phosphate acetyltransferase: pta (DENG_01006); putative phosphotransacetylase: DENG_01791.
2. Acetyl phosphate <=> Acetate. ATP + Acetate <=> ADP + Acetyl phosphate (R00315, EC 2.7.2.1). Catalysed by acetate kinase: ackA (DENG_02140).

Pentose phosphate pathway (Pentose phosphate cycle) (module M00004, partly present)
1. beta-D-Glucose 6-phosphate <=> D-Glucono-1,5-lactone 6-phosphate. Reaction R02736 (g6pd), as in step 1 of module M00006. Alternatively: Reaction R10907 (g6pd), as in step 1 of module M00006.
2. D-Glucono-1,5-lactone 6-phosphate <=> 6-Phospho-D-gluconate. Reaction R02035 (pgl), as in step 2 of module M00006.
3. 6-Phospho-D-gluconate <=> D-Ribulose 5-phosphate. Reaction R01528 (pgd), as in step 3 of module M00006. Alternatively: Reaction R10221 (pgd), as in step 3 of module M00006.
4. D-Ribulose 5-phosphate <=> D-Xylulose 5-phosphate (R01529, EC 5.1.3.1). Catalysed by ribulose-phosphate 3-epimerase: rpe (DENG_03004).
5. From the product of step 3: D-Ribulose 5-phosphate <=> D-Ribose 5-phosphate. D-Ribose 5-phosphate <=> D-Ribulose 5-phosphate (R01056, EC 5.3.1.6). Catalysed by ribose 5-phosphate isomerase A: rpiA (DENG_00173).
6. D-Ribose 5-phosphate + D-Xylulose 5-phosphate <=> Sedoheptulose 7-phosphate + D-Glyceraldehyde 3-phosphate. Sedoheptulose 7-phosphate + D-Glyceraldehyde 3-phosphate <=> D-Ribose 5-phosphate + D-Xylulose 5-phosphate (R01641, EC 2.2.1.1). Catalysed by transketolase: tktA (DENG_01749).
7. Sedoheptulose 7-phosphate + D-Glyceraldehyde 3-phosphate <=> D-Erythrose 4-phosphate + D-Fructose 6-phosphate. Reaction R08575. No gene is listed for this step.
8. D-Erythrose 4-phosphate + D-Xylulose 5-phosphate <=> D-Fructose 6-phosphate + D-Glyceraldehyde 3-phosphate. D-Fructose 6-phosphate + D-Glyceraldehyde 3-phosphate <=> D-Erythrose 4-phosphate + D-Xylulose 5-phosphate (R01067, EC 2.2.1.1). Catalysed by transketolase: tktA.
9. D-Fructose 6-phosphate <=> alpha-D-Glucose 6-phosphate. alpha-D-Glucose 6-phosphate <=> D-Fructose 6-phosphate (R13199, EC 5.3.1.9). Catalysed by glucose-6-phosphate isomerase: gpi (DENG_01580).
10. alpha-D-Glucose 6-phosphate <=> beta-D-Glucose 6-phosphate (R02739, EC 5.3.1.9). Catalysed by glucose-6-phosphate isomerase: gpi.

Reductive pentose phosphate cycle (Calvin cycle) (module M00165, partly present)
1. CO2 + D-Ribulose 1,5-bisphosphate <=> 3-Phospho-D-glycerate. Reaction R00024. No gene is listed for this step.
2. 3-Phospho-D-glycerate <=> 3-Phospho-D-glyceroyl phosphate. ATP + 3-Phospho-D-glycerate <=> ADP + 3-Phospho-D-glyceroyl phosphate (R01512, EC 2.7.2.3). Catalysed by phosphoglycerate kinase: pgk (DENG_02121).
3. 3-Phospho-D-glyceroyl phosphate <=> D-Glyceraldehyde 3-phosphate. D-Glyceraldehyde 3-phosphate + Orthophosphate + NAD+ <=> 3-Phospho-D-glyceroyl phosphate + NADH + H+ (R01061, EC 1.2.1.12). Catalysed by glyceraldehyde 3-phosphate dehydrogenase (phosphorylating): gapdh (DENG_01693), gapdh (DENG_02122).
4. D-Glyceraldehyde 3-phosphate <=> Glycerone phosphate (R01015, EC 5.3.1.1). Catalysed by triosephosphate isomerase (TIM): tpi (DENG_02120).
5. D-Glyceraldehyde 3-phosphate + Glycerone phosphate <=> D-Fructose 1,6-bisphosphate. D-Fructose 1,6-bisphosphate <=> Glycerone phosphate + D-Glyceraldehyde 3-phosphate (R01068, EC 4.1.2.13). Catalysed by fructose-bisphosphate aldolase, class II: fba (DENG_01312).
6. D-Fructose 1,6-bisphosphate <=> D-Fructose 6-phosphate. D-Fructose 1,6-bisphosphate + H2O <=> D-Fructose 6-phosphate + Orthophosphate (R00762, EC 3.1.3.11). Catalysed by fructose-1,6-bisphosphatase III: fbp3 (DENG_01670).
7. D-Fructose 6-phosphate + D-Glyceraldehyde 3-phosphate <=> D-Erythrose 4-phosphate + D-Xylulose 5-phosphate. Reaction R01067 (tktA), as in step 8 of module M00004.
8. D-Erythrose 4-phosphate + Glycerone phosphate <=> Sedoheptulose 1,7-bisphosphate. Sedoheptulose 1,7-bisphosphate <=> Glycerone phosphate + D-Erythrose 4-phosphate (R01829, EC 4.1.2.13). Catalysed by fructose-bisphosphate aldolase, class II: fba.
9. From the product of step 7: D-Erythrose 4-phosphate + D-Fructose 6-phosphate <=> Sedoheptulose 7-phosphate + D-Glyceraldehyde 3-phosphate. Reaction R08575. No gene is listed for this step.
10. From the product of step 8: Sedoheptulose 1,7-bisphosphate <=> Sedoheptulose 7-phosphate. Reaction R01845. No gene is listed for this step.
11. Sedoheptulose 7-phosphate + D-Glyceraldehyde 3-phosphate <=> D-Ribose 5-phosphate + D-Xylulose 5-phosphate. Reaction R01641 (tktA), as in step 6 of module M00004.
12. D-Ribose 5-phosphate <=> D-Ribulose 5-phosphate. Reaction R01056 (rpiA), as in step 5 of module M00004.
13. From the product of step 11: D-Xylulose 5-phosphate <=> D-Ribulose 5-phosphate. Reaction R01529 (rpe), as in step 4 of module M00004.
14. D-Ribulose 5-phosphate <=> D-Ribulose 1,5-bisphosphate. Reaction R01523. No gene is listed for this step.

Semi-phosphorylative Entner-Doudoroff pathway, gluconate => glycerate-3P (module M00308, partly present)
1. D-Gluconic acid <=> 2-Dehydro-3-deoxy-D-gluconate. Reaction R01538. No gene is listed for this step.
2. 2-Dehydro-3-deoxy-D-gluconate <=> 2-Dehydro-3-deoxy-6-phospho-D-gluconate. ATP + 2-Dehydro-3-deoxy-D-gluconate <=> ADP + 2-Dehydro-3-deoxy-6-phospho-D-gluconate (R01541, EC 2.7.1.45). Catalysed by 2-dehydro-3-deoxygluconokinase: kdgK (DENG_00413), kdgK (DENG_00885).
3. 2-Dehydro-3-deoxy-6-phospho-D-gluconate <=> D-Glyceraldehyde 3-phosphate + Pyruvate (R05605, EC 4.1.2.14). Catalysed by 2-dehydro-3-deoxyphosphogluconate aldolase / (4S)-4-hydroxy-2-oxoglutarate aldolase: eda (DENG_00412), eda (DENG_00589), eda (DENG_03020).
4. D-Glyceraldehyde 3-phosphate <=> 3-Phospho-D-glyceroyl phosphate. Reaction R01061 (gapdh), as in step 3 of module M00165.
5. 3-Phospho-D-glyceroyl phosphate <=> 3-Phospho-D-glycerate. Reaction R01512 (pgk), as in step 2 of module M00165.

Further reactions
* Acetyl-CoA <=> Malonyl-CoA. ATP + Acetyl-CoA + HCO3- <=> ADP + Orthophosphate + Malonyl-CoA (R00742, EC 6.4.1.2). Catalysed by acetyl-CoA carboxylase, biotin carboxylase subunit: accC (DENG_02774); acetyl-CoA carboxylase carboxyl transferase subunit alpha: accA (DENG_02771); acetyl-CoA carboxylase carboxyl transferase subunit beta: accD (DENG_02773); acetyl-CoA carboxylase biotin carboxyl carrier protein: accB (DENG_02777).
* Propenoyl-CoA <=> Propanoyl-CoA. Propanoyl-CoA + NADP+ <=> Propenoyl-CoA + NADPH + H+ (R00919, EC 1.3.1.-). Catalysed by acrylyl-CoA reductase (NADPH): DENG_02589.
* Catechol <=> 2-Hydroxymuconate semialdehyde. Catechol + Oxygen <=> 2-Hydroxymuconate semialdehyde (R00816, EC 1.13.11.2). Catalysed by catechol 2,3-dioxygenase: DENG_00684, DENG_02530.
* 2-Hydroxymuconate <=> gamma-Oxalocrotonate (R03966, EC 5.3.2.6). Catalysed by 4-oxalocrotonate tautomerase: DENG_02749.
* Acetaldehyde <=> Acetyl-CoA. Acetaldehyde + CoA + NAD+ <=> Acetyl-CoA + NADH + H+ (R00228, EC 1.2.1.10). Catalysed by acetaldehyde dehydrogenase (acetylating): DENG_01794; acetaldehyde dehydrogenase / alcohol dehydrogenase: adhE (DENG_00950).
* 4-Methylcatechol <=> 2-Hydroxy-5-methyl-cis,cis-muconic semialdehyde. 4-Methylcatechol + Oxygen <=> 2-Hydroxy-5-methyl-cis,cis-muconic semialdehyde (R05295, EC 1.13.11.2). Catalysed by catechol 2,3-dioxygenase: DENG_00684, DENG_02530.
* 2-Hydroxy-5-methyl-cis,cis-muconate <=> 2-Oxo-5-methyl-cis-muconate (R05389, EC 5.3.2.6). Catalysed by 4-oxalocrotonate tautomerase: DENG_02749.
* Acetyl-CoA <=> Pyruvate. 2 Reduced ferredoxin + Acetyl-CoA + CO2 + 2 H+ <=> 2 Oxidized ferredoxin + Pyruvate + CoA (R01196, EC 1.2.7.1). Catalysed by pyruvate-ferredoxin/flavodoxin oxidoreductase: nifJ (DENG_02199), nifJ (DENG_02495).
* Acetyl-CoA <=> Pyruvate. Pyruvate + CoA + Oxidized flavodoxin <=> Acetyl-CoA + CO2 + Reduced flavodoxin (R10866, EC 1.2.8.1). Catalysed by pyruvate-ferredoxin/flavodoxin oxidoreductase: nifJ.
* Pyruvate <=> Phosphoenolpyruvate. ATP + Pyruvate + Orthophosphate <=> AMP + Phosphoenolpyruvate + Diphosphate (R00206, EC 2.7.9.1). Catalysed by pyruvate, orthophosphate dikinase: ppdK (DENG_01158).
* Pyruvate <=> Oxaloacetate. ATP + Pyruvate + HCO3- <=> ADP + Orthophosphate + Oxaloacetate (R00344, EC 6.4.1.1). Catalysed by pyruvate carboxylase: pc (DENG_02415).
* (R)-3-Hydroxybutanoyl-CoA <=> Crotonoyl-CoA. (R)-3-Hydroxybutanoyl-CoA <=> Crotonoyl-CoA + H2O (R03027, EC 4.2.1.55). Catalysed by 3-hydroxybutyryl-CoA dehydratase: DENG_02067.
* 2-Oxoglutarate <=> L-Glutamate. L-Glutamate + NADP+ + H2O <=> 2-Oxoglutarate + Ammonia + NADPH + H+ (R00248, EC 1.4.1.13, 1.4.1.4). Catalysed by glutamate dehydrogenase (NADP+): gdhA (DENG_01578); glutamate synthase (NADPH) small chain: gltD (DENG_02496).
* Glycine <=> L-Serine. 5,10-Methylenetetrahydrofolate + Glycine + H2O <=> Tetrahydrofolate + L-Serine (R00945, EC 2.1.2.1). Catalysed by glycine hydroxymethyltransferase: glyA (DENG_02486).
* D-Glycerate <=> 2-Phospho-D-glycerate. D-Glycerate + ATP <=> 2-Phospho-D-glycerate + ADP (R08572, EC 2.7.1.165). Catalysed by glycerate 2-kinase: glxK (DENG_02580).
* 2-Phospho-D-glycerate <=> Phosphoenolpyruvate. 2-Phospho-D-glycerate <=> Phosphoenolpyruvate + H2O (R00658, EC 4.2.1.11). Catalysed by enolase 1/2/3: eno (DENG_02118).
* Formate + Tetrahydrofolate <=> 10-Formyltetrahydrofolate. Tetrahydrofolate + Formate + ATP <=> ADP + Orthophosphate + 10-Formyltetrahydrofolate (R00943, EC 6.3.4.3). Catalysed by formate--tetrahydrofolate ligase: fhs (DENG_01904).
* 10-Formyltetrahydrofolate <=> 5,10-Methenyltetrahydrofolate. 5,10-Methenyltetrahydrofolate + H2O <=> 10-Formyltetrahydrofolate + H+ (R01655, EC 3.5.4.9). Catalysed by methylenetetrahydrofolate dehydrogenase (NADP+) / methenyltetrahydrofolate cyclohydrolase: folD (DENG_01109).
* 5,10-Methenyltetrahydrofolate <=> 5,10-Methylenetetrahydrofolate. 5,10-Methylenetetrahydrofolate + NADP+ <=> 5,10-Methenyltetrahydrofolate + NADPH (R01220, EC 1.5.1.5). Catalysed by methylenetetrahydrofolate dehydrogenase (NADP+) / methenyltetrahydrofolate cyclohydrolase: folD.
* D-Galactonate <=> 2-Dehydro-3-deoxy-D-galactonate. D-Galactonate <=> 2-Dehydro-3-deoxy-D-galactonate + H2O (R03033, EC 4.2.1.6). Catalysed by galactonate dehydratase: dgoD (DENG_00593).
* L-Aspartate <=> 4-Phospho-L-aspartate. ATP + L-Aspartate <=> ADP + 4-Phospho-L-aspartate (R00480, EC 2.7.2.4). Catalysed by aspartate kinase: lysC (DENG_00355).
* 4-Phospho-L-aspartate <=> L-Aspartate 4-semialdehyde. L-Aspartate 4-semialdehyde + Orthophosphate + NADP+ <=> 4-Phospho-L-aspartate + NADPH + H+ (R02291, EC 1.2.1.11). Catalysed by aspartate-semialdehyde dehydrogenase: asd (DENG_01325).
* 3-Oxopropanoate <=> Acetyl-CoA. 3-Oxopropanoate + CoA + NAD+ <=> Acetyl-CoA + CO2 + NADH + H+ (R00705, EC 1.2.1.18, 1.2.1.27). Catalysed by malonate-semialdehyde dehydrogenase (acetylating) / methylmalonate-semialdehyde dehydrogenase: mmsA (DENG_02298).
* 3-Oxopropanoate <=> Acetyl-CoA. 3-Oxopropanoate + CoA + NADP+ <=> Acetyl-CoA + CO2 + NADPH + H+ (R00706, EC 1.2.1.18). Catalysed by malonate-semialdehyde dehydrogenase (acetylating) / methylmalonate-semialdehyde dehydrogenase: mmsA.
* D-Fructose 6-phosphate <=> D-Fructose 1,6-bisphosphate. ATP + D-Fructose 6-phosphate <=> ADP + D-Fructose 1,6-bisphosphate (R00756, EC 2.7.1.11). Catalysed by 6-phosphofructokinase 1: pfk (DENG_01178).
* Acetaldehyde <=> Acetate. Acetaldehyde + NAD+ + H2O <=> Acetate + NADH + H+ (R00710, EC 1.2.1.3). Catalysed by aldehyde dehydrogenase (NAD+): DENG_00232.
* Pyruvate <=> Phosphoenolpyruvate. ATP + Pyruvate <=> ADP + Phosphoenolpyruvate (R00200, EC 2.7.1.40). Catalysed by pyruvate kinase: pk (DENG_01179).
* Pyruvate <=> Acetyl-CoA. Pyruvate + CoA + NAD+ <=> Acetyl-CoA + CO2 + NADH + H+ (R00209, EC 1.2.1.104). Catalysed by pyruvate dehydrogenase E1 component subunit alpha: pdha (DENG_01513); pyruvate dehydrogenase E1 component subunit beta: pdhb (DENG_01514); dihydrolipoyl dehydrogenase: dld (DENG_01516), dld (DENG_01834); pyruvate dehydrogenase E2 component (dihydrolipoyllysine-residue acetyltransferase): dlat (DENG_01515).
* Pyruvate <=> Acetyl-CoA. Acetyl-CoA + Formate <=> CoA + Pyruvate (R00212, EC 2.3.1.54). Catalysed by formate C-acetyltransferase: pflD (DENG_01781).
* L-Glutamate <=> L-Glutamine. 2 L-Glutamate + NADP+ <=> L-Glutamine + 2-Oxoglutarate + NADPH + H+ (R00114, EC 1.4.1.13). Catalysed by glutamate synthase (NADPH) small chain: gltD.
* 2-Oxoglutarate <=> Succinyl-CoA. 2-Oxoglutarate + CoA + NAD+ <=> Succinyl-CoA + CO2 + NADH + H+ (R08549, EC 1.2.1.105). Catalysed by dihydrolipoyl dehydrogenase: dld.
* Glycerone phosphate <=> Methylglyoxal. Glycerone phosphate <=> Methylglyoxal + Orthophosphate (R01016, EC 4.2.3.3). Catalysed by methylglyoxal synthase: mgsA (DENG_00994).
* D-Ribose 5-phosphate <=> 5-Phospho-alpha-D-ribose 1-diphosphate. ATP + D-Ribose 5-phosphate <=> AMP + 5-Phospho-alpha-D-ribose 1-diphosphate (R01049, EC 2.7.6.1). Catalysed by ribose-phosphate pyrophosphokinase: prps (DENG_02175), prps (DENG_03054).
* Glutaconyl-1-CoA <=> Crotonoyl-CoA. Glutaconyl-1-CoA <=> Crotonoyl-CoA + CO2 (R03028, EC 1.3.8.6, 7.2.4.5). Catalysed by carboxybiotin decarboxylase: oadB (DENG_03217); glutaconyl-CoA/methylmalonyl-CoA decarboxylase subunit gamma: DENG_03218.
* L-Serine <=> O-Acetyl-L-serine. L-Serine + Acetyl-CoA <=> O-Acetyl-L-serine + CoA (R00586, EC 2.3.1.30). Catalysed by serine O-acetyltransferase: cysE (DENG_00046).
* Hydrogen sulfide + O-Acetyl-L-serine <=> Acetate + L-Cysteine. O-Acetyl-L-serine + Hydrogen sulfide <=> L-Cysteine + Acetate (R00897, EC 2.5.1.47). Catalysed by cysteine synthase: cysK (DENG_00274), cysK (DENG_01753).
* L-Serine <=> 5,10-Methylenetetrahydromethanopterin. L-Serine + 5,6,7,8-Tetrahydromethanopterin <=> 5,10-Methylenetetrahydromethanopterin + Glycine + H2O (R09099, EC 2.1.2.1). Catalysed by glycine hydroxymethyltransferase: glyA.
* 2-Phospho-D-glycerate <=> 3-Phospho-D-glycerate (R01518, EC 5.4.2.11). Catalysed by 2,3-bisphosphoglycerate-dependent phosphoglycerate mutase: gpmA (DENG_00171), gpmA (DENG_00610).
* alpha-D-Glucose 6-phosphate <=> beta-D-Fructose 6-phosphate (R02740, EC 5.3.1.9). Catalysed by glucose-6-phosphate isomerase: gpi.
* 2,3-Dihydroxytoluene <=> 2-Hydroxy-6-keto-2,4-heptadienoate. 2,3-Dihydroxytoluene + Oxygen <=> 2-Hydroxy-6-keto-2,4-heptadienoate (R04089, EC 1.13.11.2). Catalysed by catechol 2,3-dioxygenase: DENG_00684, DENG_02530.
* D-Gluconic acid <=> 6-Phospho-D-gluconate. ATP + D-Gluconic acid <=> ADP + 6-Phospho-D-gluconate (R01737, EC 2.7.1.12). Catalysed by gluconokinase: gntK (DENG_03120).
* L-Aspartate 4-semialdehyde <=> (2S,4S)-4-Hydroxy-2,3,4,5-tetrahydrodipicolinate. L-Aspartate 4-semialdehyde + Pyruvate <=> (2S,4S)-4-Hydroxy-2,3,4,5-tetrahydrodipicolinate + H2O (R10147, EC 4.3.3.7). Catalysed by 4-hydroxy-tetrahydrodipicolinate synthase: dapA (DENG_01326).
* (S)-Allantoin <=> Allantoate. (S)-Allantoin + H2O <=> Allantoate (R02425, EC 3.5.2.5). Catalysed by allantoinase: allB (DENG_02887).
* Ammonia <=> L-Glutamine. ATP + L-Glutamate + Ammonia <=> ADP + Orthophosphate + L-Glutamine (R00253, EC 6.3.1.2). Catalysed by glutamine synthetase: glnA (DENG_02201).
* (S)-Ureidoglycolate <=> Oxalureate. (S)-Ureidoglycolate + NAD+ <=> Oxalureate + NADH + H+ (R02935, EC 1.1.1.350). Catalysed by ureidoglycolate dehydrogenase (NAD+): allD (DENG_00376).
* (S)-Ureidoglycolate <=> Oxalureate. (S)-Ureidoglycolate + NADP+ <=> Oxalureate + NADPH + H+ (R02936, EC 1.1.1.154). Catalysed by ureidoglycolate dehydrogenase (NAD+): allD.
* Allantoate <=> (S)-Ureidoglycine. Allantoate + H2O <=> (S)-Ureidoglycine + Ammonia + CO2 (R02423, EC 3.5.3.9). Catalysed by allantoate deiminase: allC (DENG_02886).
* (S)-Ureidoglycine <=> (S)-Ureidoglycolate. (S)-Ureidoglycine + H2O <=> (S)-Ureidoglycolate + Ammonia (R05554, EC 3.5.3.26). Catalysed by (S)-ureidoglycine aminohydrolase: ylbA (DENG_02885).
* Acrylic acid <=> Acrylamide. Acrylic acid + Ammonia <=> Acrylamide + H2O (R05551, EC 3.5.1.4). Catalysed by amidase: amiE (DENG_00786), DENG_02869.
* 3'-Phosphoadenylyl sulfate <=> Adenylyl sulfate. 3'-Phosphoadenylyl sulfate + H2O <=> Adenylyl sulfate + Orthophosphate (R00508, EC 3.1.3.7). Catalysed by bifunctional oligoribonuclease and PAP phosphatase NrnA: DENG_01534.
* Carbamoyl phosphate <=> Ammonia + CO2. ATP + Ammonia + HCO3- <=> ADP + Carbamoyl phosphate + H2O (R00150, EC 2.7.2.2). Catalysed by carbamate kinase: arcC (DENG_00109), arcC (DENG_00374), arcC (DENG_00785), arcC (DENG_02513).
* D-Glucose 1-phosphate <=> UDP-glucose. UTP + D-Glucose 1-phosphate <=> Diphosphate + UDP-glucose (R00289, EC 2.7.7.9). Catalysed by UTP--glucose-1-phosphate uridylyltransferase: ugp2 (DENG_01925).
* UDP-glucose <=> UDP-glucuronate. UDP-glucose + H2O + 2 NAD+ <=> UDP-glucuronate + 2 NADH + 2 H+ (R00286, EC 1.1.1.22). Catalysed by UDPglucose 6-dehydrogenase: ugdh (DENG_00480).
* Ethanol <=> Acetaldehyde. Ethanol + NAD+ <=> Acetaldehyde + NADH + H+ (R00754, EC 1.1.1.1). Catalysed by alcohol dehydrogenase: adh (DENG_00115); acetaldehyde dehydrogenase / alcohol dehydrogenase: adhE.
* D-Fructose 1-phosphate <=> Glycerone phosphate. D-Fructose 1-phosphate <=> Glycerone phosphate + D-Glyceraldehyde (R02568, EC 4.1.2.13). Catalysed by fructose-bisphosphate aldolase, class II: fba.
* alpha-D-Glucose <=> beta-D-Glucose (R01602, EC 5.1.3.3). Catalysed by aldose 1-epimerase: galM (DENG_01012), galM (DENG_01203).
* beta-D-Glucose <=> beta-D-Glucose 6-phosphate. ATP + beta-D-Glucose <=> ADP + beta-D-Glucose 6-phosphate (R01600, EC 2.7.1.2). Catalysed by glucokinase: glk (DENG_02734).
* alpha-D-Glucose <=> alpha-D-Glucose 6-phosphate. ATP + alpha-D-Glucose <=> ADP + alpha-D-Glucose 6-phosphate (R01786, EC 2.7.1.2). Catalysed by glucokinase: glk.
* D-Glucose 1-phosphate <=> alpha-D-Glucose 6-phosphate (R00959, EC 5.4.2.2). Catalysed by phosphoglucomutase: pgm (DENG_02379).
* Butanal <=> Butanoyl-CoA. Butanal + CoA + NAD+ <=> Butanoyl-CoA + NADH + H+ (R01172, EC 1.2.1.10). Catalysed by acetaldehyde dehydrogenase (acetylating): DENG_01794; acetaldehyde dehydrogenase / alcohol dehydrogenase: adhE.
* myo-Inositol <=> 2,4,6/3,5-Pentahydroxycyclohexanone. myo-Inositol + NAD+ <=> 2,4,6/3,5-Pentahydroxycyclohexanone + NADH + H+ (R01183, EC 1.1.1.18). Catalysed by myo-inositol 2-dehydrogenase / D-chiro-inositol 1-dehydrogenase: iolG (DENG_02296), iolG (DENG_02297).
* 2,4,6/3,5-Pentahydroxycyclohexanone <=> 3D-3,5/4-Trihydroxycyclohexane-1,2-dione. 2,4,6/3,5-Pentahydroxycyclohexanone <=> 3D-3,5/4-Trihydroxycyclohexane-1,2-dione + H2O (R02782, EC 4.2.1.44). Catalysed by inosose dehydratase: iolE (DENG_02295).
* 3D-3,5/4-Trihydroxycyclohexane-1,2-dione <=> 5-Deoxy-D-glucuronate. 3D-3,5/4-Trihydroxycyclohexane-1,2-dione + H2O <=> 5-Deoxy-D-glucuronate (R08603, EC 3.7.1.22). Catalysed by 3D-(3,5/4)-trihydroxycyclohexane-1,2-dione acylhydrolase (decyclizing): iolD (DENG_02300).
* 5-Deoxy-D-glucuronate <=> 2-Deoxy-5-keto-D-gluconic acid (R08503, EC 5.3.1.30). Catalysed by 5-deoxy-glucuronate isomerase: iolB (DENG_02299).
* 2-Deoxy-5-keto-D-gluconic acid <=> 2-Deoxy-5-keto-D-gluconic acid 6-phosphate. 2-Deoxy-5-keto-D-gluconic acid + ATP <=> 2-Deoxy-5-keto-D-gluconic acid 6-phosphate + ADP (R05661, EC 2.7.1.92). Catalysed by 5-dehydro-2-deoxygluconokinase: iolC (DENG_02301).
* Benzoyl phosphate <=> Benzoate. Benzoyl phosphate + H2O <=> Benzoate + Orthophosphate (R01421, EC 3.6.1.7). Catalysed by acylphosphatase: acyP (DENG_02358).
* L-Homoserine <=> O-Phospho-L-homoserine. ATP + L-Homoserine <=> ADP + O-Phospho-L-homoserine (R01771, EC 2.7.1.39). Catalysed by homoserine kinase: thrB1 (DENG_02374).
* O-Phospho-L-homoserine <=> L-Threonine. O-Phospho-L-homoserine + H2O <=> L-Threonine + Orthophosphate (R01466, EC 4.2.3.1). Catalysed by threonine synthase: thrC (DENG_02375).
* L-Homoserine <=> L-Aspartate 4-semialdehyde. L-Homoserine + NAD+ <=> L-Aspartate 4-semialdehyde + NADH + H+ (R01773, EC 1.1.1.3). Catalysed by homoserine dehydrogenase: DENG_02376.
* L-Homoserine <=> L-Aspartate 4-semialdehyde. L-Homoserine + NADP+ <=> L-Aspartate 4-semialdehyde + NADPH + H+ (R01775, EC 1.1.1.3). Catalysed by homoserine dehydrogenase: DENG_02376.
* L-Rhamnose <=> L-Rhamnulose (R02437, EC 5.3.1.14). Catalysed by L-rhamnose isomerase: rhaA (DENG_00422).
* L-Rhamnulose <=> L-Rhamnulose 1-phosphate. ATP + L-Rhamnulose <=> ADP + L-Rhamnulose 1-phosphate (R03014, EC 2.7.1.5). Catalysed by rhamnulokinase: rhaB (DENG_00421).
* L-Rhamnulose 1-phosphate <=> (S)-Lactaldehyde + Glycerone phosphate. L-Rhamnulose 1-phosphate <=> Glycerone phosphate + (S)-Lactaldehyde (R02263, EC 4.1.2.19). Catalysed by rhamnulose-1-phosphate aldolase: rhaD (DENG_00423).
* (S)-Lactate <=> Pyruvate. (S)-Lactate + NAD+ <=> Pyruvate + NADH + H+ (R00703, EC 1.1.1.27). Catalysed by L-lactate dehydrogenase: ldh (DENG_00234), ldh (DENG_00669).
* N-Succinyl-LL-2,6-diaminoheptanedioate <=> LL-2,6-Diaminoheptanedioate. N-Succinyl-LL-2,6-diaminoheptanedioate + H2O <=> Succinate + LL-2,6-Diaminoheptanedioate (R02734, EC 3.5.1.18). Catalysed by succinyl-diaminopimelate desuccinylase: dapE (DENG_03071).
* LL-2,6-Diaminoheptanedioate <=> meso-2,6-Diaminoheptanedioate (R02735, EC 5.1.1.7). Catalysed by diaminopimelate epimerase: dapF (DENG_00452).
* meso-2,6-Diaminoheptanedioate <=> L-Lysine. meso-2,6-Diaminoheptanedioate <=> L-Lysine + CO2 (R00451, EC 4.1.1.20). Catalysed by diaminopimelate decarboxylase: lysA (DENG_01671).
* D-Fructose <=> D-Fructose 1-phosphate. Protein N(pi)-phospho-L-histidine + D-Fructose <=> Protein histidine + D-Fructose 1-phosphate (R03232, EC 2.7.1.202). Catalysed by fructose PTS system EIIA component: fruB (DENG_00732); fructose PTS system EIIBC or EIIC component: fruA (DENG_00731), fruB (DENG_00766).
* 2,3,4,5-Tetrahydrodipicolinate <=> (2S,4S)-4-Hydroxy-2,3,4,5-tetrahydrodipicolinate. 2,3,4,5-Tetrahydrodipicolinate + NAD+ + H2O <=> (2S,4S)-4-Hydroxy-2,3,4,5-tetrahydrodipicolinate + NADH + H+ (R04198, EC 1.17.1.8). Catalysed by 4-hydroxy-tetrahydrodipicolinate reductase: dapB (DENG_01723).
* 2,3,4,5-Tetrahydrodipicolinate <=> (2S,4S)-4-Hydroxy-2,3,4,5-tetrahydrodipicolinate. 2,3,4,5-Tetrahydrodipicolinate + NADP+ + H2O <=> (2S,4S)-4-Hydroxy-2,3,4,5-tetrahydrodipicolinate + NADPH + H+ (R04199, EC 1.17.1.8). Catalysed by 4-hydroxy-tetrahydrodipicolinate reductase: dapB.
* 3-Sulfocatechol <=> 2-Hydroxymuconate. 3-Sulfocatechol + Oxygen + H2O <=> 2-Hydroxymuconate + Sulfite (R07795, EC 1.13.11.2). Catalysed by catechol 2,3-dioxygenase: DENG_00684, DENG_02530.
* Chloroacetaldehyde <=> Chloroacetic acid. Chloroacetaldehyde + NAD+ + H2O <=> Chloroacetic acid + NADH + H+ (R05286, EC 1.2.1.3). Catalysed by aldehyde dehydrogenase (NAD+): DENG_00232.
* Chloroacetic acid <=> Glycolate. Chloroacetic acid + H2O <=> Glycolate + Hydrochloric acid (R05287, EC 3.8.1.2). Catalysed by 2-haloacid dehalogenase: DENG_00867.
* trans-3-Chloro-2-propene-1-ol <=> trans-3-Chloroallyl aldehyde. trans-3-Chloro-2-propene-1-ol + NAD+ <=> trans-3-Chloroallyl aldehyde + NADH + H+ (R05233, EC 1.1.1.1). Catalysed by alcohol dehydrogenase: adh; acetaldehyde dehydrogenase / alcohol dehydrogenase: adhE.
* trans-3-Chloroallyl aldehyde <=> trans-3-Chloroacrylic acid. trans-3-Chloroallyl aldehyde + H2O <=> trans-3-Chloroacrylic acid + 2 H+ (R05237, EC 1.2.1.3). Catalysed by aldehyde dehydrogenase (NAD+): DENG_00232.
* cis-3-Chloro-2-propene-1-ol <=> cis-3-Chloroallyl aldehyde. cis-3-Chloro-2-propene-1-ol + NAD+ <=> cis-3-Chloroallyl aldehyde + NADH + H+ (R05234, EC 1.1.1.1). Catalysed by alcohol dehydrogenase: adh; acetaldehyde dehydrogenase / alcohol dehydrogenase: adhE.
* cis-3-Chloroallyl aldehyde <=> cis-3-Chloroacrylic acid. cis-3-Chloroallyl aldehyde + H2O <=> cis-3-Chloroacrylic acid + 2 H+ (R05238, EC 1.2.1.3). Catalysed by aldehyde dehydrogenase (NAD+): DENG_00232.
* 3-Vinylcatechol <=> 2-Hydroxy-6-oxoocta-2,4,7-trienoate. 3-Vinylcatechol + Oxygen <=> 2-Hydroxy-6-oxoocta-2,4,7-trienoate (R05404, EC 1.13.11.2). Catalysed by catechol 2,3-dioxygenase: DENG_00684, DENG_02530.
* 4-Chlorocatechol <=> 5-Chloro-2-hydroxymuconic semialdehyde. 4-Chlorocatechol + Oxygen <=> 5-Chloro-2-hydroxymuconic semialdehyde (R05406, EC 1.13.11.2). Catalysed by catechol 2,3-dioxygenase: DENG_00684, DENG_02530.
* D-Mannonate <=> 2-Dehydro-3-deoxy-D-gluconate. D-Mannonate <=> 2-Dehydro-3-deoxy-D-gluconate + H2O (R05606, EC 4.2.1.8). Catalysed by mannonate dehydratase: uxuA (DENG_03021).
* 1-Hydroxymethylnaphthalene <=> 1-Naphthaldehyde. 1-Hydroxymethylnaphthalene + NAD+ <=> 1-Naphthaldehyde + NADH + H+ (R06917, EC 1.1.1.1). Catalysed by alcohol dehydrogenase: adh; acetaldehyde dehydrogenase / alcohol dehydrogenase: adhE.
* (2-Naphthyl)methanol <=> 2-Naphthaldehyde. (2-Naphthyl)methanol + NAD+ <=> 2-Naphthaldehyde + NADH + H+ (R06927, EC 1.1.1.1). Catalysed by alcohol dehydrogenase: adh; acetaldehyde dehydrogenase / alcohol dehydrogenase: adhE.
* 2-Phenylacetamide <=> Phenylacetic acid. 2-Phenylacetamide + H2O <=> Phenylacetic acid + Ammonia (R02540, EC 3.5.1.4). Catalysed by amidase: amiE, DENG_02869.
* Benzamide <=> Benzoate. Benzamide + H2O <=> Benzoate + Ammonia (R05590, EC 3.5.1.4). Catalysed by amidase: amiE, DENG_02869.
* 1D-chiro-Inositol <=> 1-Keto-D-chiro-inositol. 1D-chiro-Inositol + NAD+ <=> 1-Keto-D-chiro-inositol + NADH + H+ (R09951, EC 1.1.1.369). Catalysed by myo-inositol 2-dehydrogenase / D-chiro-inositol 1-dehydrogenase: iolG.
* 2-Amino-2-deoxy-D-gluconate <=> D-Glucosaminate-6-phosphate. 2-Amino-2-deoxy-D-gluconate + Protein N(pi)-phospho-L-histidine <=> D-Glucosaminate-6-phosphate + Protein histidine (R10407, EC 2.7.1.203). Catalysed by D-glucosaminate PTS system EIIA component: manX (DENG_02866); D-glucosaminate PTS system EIIB component: manX (DENG_02865); D-glucosaminate PTS system EIIC component: manY (DENG_02864), manY (DENG_03026); D-glucosaminate PTS system EIID component: manZ (DENG_02863), manZ (DENG_03024).

Other genes on the map
* kduI (DENG_00414): 4-deoxy-L-threo-5-hexosulose-uronate ketol-isomerase 1 [K01815; EC 5.3.1.17]

Modules complete in this genome
* Pentose phosphate pathway, oxidative phase, glucose-6P => ribulose-5P (M00006)
* Ascorbate degradation, ascorbate => D-xylulose-5P (M00550)
* Phosphate acetyltransferase-acetate kinase pathway, acetyl-CoA => acetate (M00579)
